One subsystem of 2026092.4 (emmamglass/bacterialvaginosis_interactions), a genome-scale metabolic model of Bifidobacteriaceae bacterium GH005: 8 reactions and 12 genes.
The model file names no subsystems; reactions are grouped by the subsystem or pathway that their identifiers have in BiGG, VMH, KEGG or MetaCyc, so a group may be only a fragment of its pathway.
Identifiers like gva:HMPREF0424_0235 are KEGG genes, often of other species, which seem to stand in for this genome's matching genes.

1. Phenylalanine Transaminase, EC 2.6.1.1, 2.6.1.5, 2.6.1.57
   Phenylpyruvate + L-Glutamate <=> L-Phenylalanine + 2-Oxoglutarate  (cytosol)
   Genes: gva:HMPREF0424_0235 or gva:HMPREF0424_1220

2. Acetaldehyde Dehydrogenase (Acetylating), EC 1.2.1.10
   Acetaldehyde + NAD + CoA <=> NADH + Acetyl-CoA + H+  (cytosol)
   Genes: gva:HMPREF0424_0254

3. 2-phenylacetamide amidohydrolase, EC 3.5.1.4
   2-Phenylacetamide + H2O + H+ <=> NH3 + PACT  (cytosol)
   Genes: lagg:B0E33_10030 or vei:Veis_0353

4. Phenylacetate-Coa Ligase, EC 6.2.1.30
   PACT + ATP + CoA => Phenylacetyl-CoA + PPi + AMP + 2 H+  (cytosol)
   Genes: dalk:DSCA_28400 or dov:DSCO28_35770 or dwd:DSCW_47150 or dba:Dbac_1405

5. N-Benzoylglycine amidohydrolase, EC 3.5.1.32
   Hippurate + H2O <=> Glycine + Benzoate  (cytosol)
   Genes: bstg:WT74_21855

6. Phenylpyruvate keto-enol-isomerase, EC 5.3.2.1
   Phenylpyruvate <=> enol-Phenylpyruvate  (cytosol)
   Genes: tee:Tel_09965

7. trans-Cinnamate,NADH:oxygen oxidoreductase (2,3-hydroxylating), EC 1.14.12.19
   (E)-Cinnamate + NADH + O2 + H+ => cis-3-(3-Carboxyethenyl)-3,5-cyclohexadiene-1,2-diol + NAD  (cytosol)
   Genes: soh:D1869_14870

8. 3-phenylpropanoate,NADH:oxygen oxidoreductase (2,3-hydroxylating), EC 1.14.12.19
   Phenylpropanoate + NADH + O2 + H+ => cis-3-(3-carboxyethyl)-3,5-cyclohexadiene-1,2-diol + NAD  (cytosol)
   Genes: soh:D1869_14870

Genes: gva:HMPREF0424_0235, gva:HMPREF0424_1220, dalk:DSCA_28400, dov:DSCO28_35770, dwd:DSCW_47150, dba:Dbac_1405, gva:HMPREF0424_0254, lagg:B0E33_10030, vei:Veis_0353, bstg:WT74_21855, tee:Tel_09965, soh:D1869_14870

Subsystem: Phenylalanine metabolism